One subsystem of Lactobacillus sp. HMSC066G01 (Tjmoutinho/Lactobacillus), a genome-scale metabolic model of Lactobacillus sp. HMSC066G01: 8 reactions and 9 genes.
The model file names no subsystems; reactions are grouped by the subsystem or pathway that their identifiers have in BiGG, VMH, KEGG or MetaCyc, so a group may be only a fragment of its pathway.

1. dTTP:alpha-D-glucose-1-phosphate thymidylyltransferase, EC 2.7.7.24
   Glucose-1-phosphate + TTP <-> PPi + dTDPglucose  (cytosol)
   Genes: 1739342_._3_._peg_._2188

2. dTDPglucose 4,6-hydro-lyase, EC 4.2.1.46
   dTDPglucose -> H2O + dTDP-4-oxo-6-deoxy-D-glucose  (cytosol)
   Genes: 1739342_._3_._peg_._2190 or 1739342_._3_._peg_._7

3. dTDP-4-dehydro-6-deoxy-D-glucose 3,5-epimerase, EC 5.1.3.13
   dTDP-4-oxo-6-deoxy-D-glucose <-> dTDP-4-oxo-L-rhamnose  (cytosol)
   Genes: 1739342_._3_._peg_._2189

4. dTDP-6-deoxy-L-mannose:NADP+ 4-oxidoreductase, EC 1.1.1.133
   NADP + dTDP-rhamnose <-> NADPH + H+ + dTDP-4-oxo-L-rhamnose  (cytosol)
   Genes: 1739342_._3_._peg_._2191 or 1739342_._3_._peg_._2191

5. 1D-myo-Inositol 3-phosphate phosphohydrolase, EC 3.1.3.25
   H2O + Inositol 3-phosphate -> Phosphate + L-Inositol  (cytosol)
   Genes: 1739342_._3_._peg_._2074

6. myo-Inositol:NAD+ 2-oxidoreductase, EC 1.1.1.18
   NAD + L-Inositol <-> NADH + H+ + 2-Inosose  (cytosol)
   Genes: 1739342_._3_._peg_._1301

7. ATP:streptomycin 6-phosphotransferase, EC 2.7.1.72
   ATP + Streptomycin <-> ADP + Streptomycin 6-phosphate  (cytosol)
   Genes: 1739342_._3_._peg_._67

8. ATP:D-glucose 6-phosphotransferase, EC 2.7.1.1, 2.7.1.2
   ATP + D-Glucose <-> ADP + H+ + D-glucose-6-phosphate  (cytosol)
   Genes: 1739342_._3_._peg_._1365

Genes: 1739342_._3_._peg_._2189, 1739342_._3_._peg_._2190, 1739342_._3_._peg_._7, 1739342_._3_._peg_._1301, 1739342_._3_._peg_._2188, 1739342_._3_._peg_._2074, 1739342_._3_._peg_._67, 1739342_._3_._peg_._1365, 1739342_._3_._peg_._2191

Subsystem: Streptomycin biosynthesis